bin35.mdl (vicru93/Community-scale-metabolic-modelling-in-AD): Pentose phosphate pathway
Organism: an organism or community that the file does not name
14 reactions and 35 genes.
The model file names no subsystems; reactions are grouped by the subsystem or pathway that their identifiers have in BiGG, VMH, KEGG or MetaCyc, so a group may be only a fragment of its pathway.

1. ATP:D-ribose 5-phosphotransferase (rxn00772_c0), EC 2.7.1.15
   ATP + D-Ribose -> ADP + H+ + ribose-5-phosphate  (cytosol)
   Genes: bin35.fa_assembly.RAST.CDS.1155 and bin35.fa_assembly.RAST.CDS.1155_mRNA

2. D-ribose-5-phosphate aldose-ketose-isomerase (rxn00777_c0), EC 5.3.1.6
   ribose-5-phosphate <-> D-Ribulose5-phosphate  (cytosol)
   Genes: (bin35.fa_assembly.RAST.CDS.2016 and bin35.fa_assembly.RAST.CDS.2016_mRNA) or (bin35.fa_assembly.RAST.CDS.864 and bin35.fa_assembly.RAST.CDS.864_mRNA)

3. D-Ribulose-5-phosphate 3-epimerase (rxn01116_c0), EC 5.1.3.1
   D-Ribulose5-phosphate <-> D-Xylulose5-phosphate  (cytosol)
   Genes: bin35.fa_assembly.RAST.CDS.2302_mRNA and bin35.fa_assembly.RAST.CDS.395_mRNA and bin35.fa_assembly.RAST.CDS.2302 and bin35.fa_assembly.RAST.CDS.395

4. Sedoheptulose-7-phosphate:D-glyceraldehyde-3-phosphate glycolaldehyde transferase (rxn01200_c0), EC 2.2.1.1
   Glyceraldehyde3-phosphate + Sedoheptulose7-phosphate <-> ribose-5-phosphate + D-Xylulose5-phosphate  (cytosol)
   Genes: (bin35.fa_assembly.RAST.CDS.778_mRNA and bin35.fa_assembly.RAST.CDS.778 and bin35.fa_assembly.RAST.CDS.664 and bin35.fa_assembly.RAST.CDS.664_mRNA) or (bin35.fa_assembly.RAST.CDS.777 and bin35.fa_assembly.RAST.CDS.665 and bin35.fa_assembly.RAST.CDS.777_mRNA and bin35.fa_assembly.RAST.CDS.665_mRNA)

5. ATP:D-ribose-5-phosphate diphosphotransferase (rxn00770_c0), EC 2.7.6.1
   ATP + ribose-5-phosphate <-> AMP + H+ + PRPP  (cytosol)
   Genes: bin35.fa_assembly.RAST.CDS.1686_mRNA and bin35.fa_assembly.RAST.CDS.2467 and bin35.fa_assembly.RAST.CDS.2467_mRNA and bin35.fa_assembly.RAST.CDS.1686

6. D-Ribose 1,5-phosphomutase (rxn00778_c0), EC 5.4.2.2, 5.4.2.7
   Ribose 1-phosphate <-> ribose-5-phosphate  (cytosol)
   Genes: bin35.fa_assembly.RAST.CDS.216 and bin35.fa_assembly.RAST.CDS.216_mRNA and bin35.fa_assembly.RAST.CDS.2300_mRNA and bin35.fa_assembly.RAST.CDS.2300

7. ATP:2-dehydro-3-deoxy-D-gluconate 6-phosphotransferase (rxn01123_c0), EC 2.7.1.45, 2.7.1.178
   ATP + 2-keto-3-deoxygluconate -> ADP + H+ + 2-Keto-3-deoxy-6-phosphogluconate  (cytosol)
   Genes: bin35.fa_assembly.RAST.CDS.1350 and bin35.fa_assembly.RAST.CDS.1350_mRNA

8. 2-dehydro-3-deoxy-D-gluconate-6-phosphate D-glyceraldehyde-3-phosphate-lyase (rxn03884_c0), EC 4.1.2.-, 4.1.2.14
   2-Keto-3-deoxy-6-phosphogluconate -> Pyruvate + Glyceraldehyde3-phosphate  (cytosol)
   Genes: bin35.fa_assembly.RAST.CDS.1349

9. 2-dehydro-3-deoxy-D-gluconate D-glyceraldehyde-lyase (pyruvate-forming) (rxn15750_c0), EC 4.1.2.51, 4.1.2.-
   2-keto-3-deoxygluconate <-> Pyruvate + D-Glyceraldehyde  (cytosol)
   Genes: bin35.fa_assembly.RAST.CDS.1349

10. 2-deoxy-D-ribose-5-phosphate acetaldehyde-lyase (D-glyceraldehyde-3-phosphate-forming) (rxn00784_c0), EC 4.1.2.4
   deoxyribose-5-phosphate <-> Acetaldehyde + Glyceraldehyde3-phosphate  (cytosol)
   Genes: bin35.fa_assembly.RAST.CDS.214_mRNA and bin35.fa_assembly.RAST.CDS.1150_mRNA and bin35.fa_assembly.RAST.CDS.214 and bin35.fa_assembly.RAST.CDS.1150

11. 2-Deoxy-D-ribose 1-phosphate 1,5-phosphomutase (rxn01986_c0), EC 5.4.2.7
   deoxyribose-1-phosphate <-> deoxyribose-5-phosphate  (cytosol)
   Genes: bin35.fa_assembly.RAST.CDS.216 and bin35.fa_assembly.RAST.CDS.216_mRNA and bin35.fa_assembly.RAST.CDS.2300_mRNA and bin35.fa_assembly.RAST.CDS.2300

12. Deoxyribokinase (rxn01987_c0), EC 2.7.1.15
   ADP + H+ + deoxyribose-5-phosphate <-> ATP + Thyminose  (cytosol)
   Genes: bin35.fa_assembly.RAST.CDS.1155 and bin35.fa_assembly.RAST.CDS.1155_mRNA

13. ATP:D-Gluconate 6-phosphotransferase (rxn01275_c0), EC 2.7.1.12
   ATP + GLCN -> ADP + H+ + 6-Phospho-D-gluconate  (cytosol)
   Genes: bin35.fa_assembly.RAST.CDS.212 and bin35.fa_assembly.RAST.CDS.210

14. sedoheptulose-7-phosphate:D-glyceraldehyde-3-phosphate glyceronetransferase (rxn01333_c0), EC 2.2.1.2
   D-fructose-6-phosphate + D-Erythrose4-phosphate -> Glyceraldehyde3-phosphate + Sedoheptulose7-phosphate  (cytosol)